One subsystem of AGORA2 Escherichia coli KTE26, a genome-scale metabolic model of Escherichia coli KTE26, version 2.01: 21 reactions and 38 genes.

- L-aspartate + ATP → 4-Phospho-L-aspartate + ADP in the cytosol. aspartate kinase, irreversible, encoded by 1169345.3.270.peg or 1169345.3.4713.peg or 1169345.3.4790.peg.
- L-Aspartate 4-semialdehyde + NADP+ + phosphate ⇌ 4-Phospho-L-aspartate + H+ + NADPH in the cytosol. aspartate-semialdehyde dehydrogenase (EC 1.2.1.11), encoded by 1169345.3.2890_2.peg or 1169345.3.4139_2.peg.
- Choline + NAD+ → betaine aldehyde + H+ + NADH in the cytosol. choline dehydrogenase (EC 1.1.1.-, 1.1.1.1), encoded by WEK_RS21125 or (WEK_RS15715 or WEK_RS03535 or WEK_RS00215 or WEK_RS14820 or WP_001362455.1 or WEK_RS21035 or WP_001058802.1 or WP_000645191.1).
- betaine aldehyde + H2O + NAD+ → glycine betaine + 2 H+ + NADH in the cytosol. betaine-aldehyde dehydrogenase (EC 1.2.1.8), encoded by WEK_RS21120.
- betaine aldehyde + H2O + NADP+ → glycine betaine + 2 H+ + NADPH in the cytosol. betaine-aldehyde dehydrogenase (EC 1.2.1.8), encoded by WEK_RS21120.
- L-homoserine + NAD+ ⇌ L-Aspartate 4-semialdehyde + H+ + NADH in the cytosol. homoserine dehydrogenase (NADH) (EC 1.1.1.3), encoded by 1169345.3.270_1.peg or 1169345.3.4713_1.peg.
- L-homoserine + NADP+ ⇌ L-Aspartate 4-semialdehyde + H+ + NADPH in the cytosol. homoserine dehydrogenase (NADPH) (EC 1.1.1.3), encoded by 1169345.3.270.peg or 1169345.3.4713.peg.
- ATP + L-homoserine → ADP + H+ + O-phosphonato-L-homoserine(2-) in the cytosol. homoserine kinase (EC 2.7.1.39), encoded by 1169345.3.271_6.peg.
- H2O + O-phosphonato-L-homoserine(2-) → phosphate + L-threonine in the cytosol. Threonine Synthase (EC 4.2.3.1), encoded by 1169345.3.272.peg.
- L-threonine → Acetaldehyde + Glycine in the cytosol. Threonine aldolase, encoded by 1169345.3.1296.peg.
- Glycine + H+ + Lipoylprotein → S-Aminomethyldihydrolipoylprotein + CO2 in the cytosol. glycine-cleavage complex (EC 1.4.4.2), encoded by WEK_RS07540.
- S-Aminomethyldihydrolipoylprotein + 5,6,7,8-Tetrahydrofolate → Dihydrolipolprotein + 5,10-Methylenetetrahydrofolate + Ammonium in the cytosol. glycine cleavage complex (EC 2.1.2.10), encoded by (WEK_RS07530 and WEK_RS07535) or (WEK_RS09575 or WP_001028614.1).
- Dihydrolipolprotein + NAD+ → H+ + Lipoylprotein + NADH in the cytosol. glycine-cleavage complex (EC 1.8.1.4), encoded by WEK_RS22290 or (WEK_RS07540 and WEK_RS07535) or (WEK_RS07535 and unknown genes.
- L-serine + 5,6,7,8-Tetrahydrofolate ⇌ Glycine + H2O + 5,10-Methylenetetrahydrofolate in the cytosol. Glycine Hydroxymethyltransferase, Reversible (EC 2.1.2.1), encoded by 1169345.3.3110.peg.
- Acetyl-CoA + Glycine ⇌ L-2-amino-3-oxobutanoic acid + CoA in the cytosol. glycine C-acetyltransferase (EC 2.3.1.29), encoded by 1169345.3.3705_5.peg or 1169345.3.4381_4.peg.
- NAD+ + L-threonine → L-2-amino-3-oxobutanoic acid + H+ + NADH in the cytosol. L-threonine dehydrogenase (EC 1.1.1.103), encoded by 1169345.3.4380.peg.
- L-threonine → 2-Oxobutanoate + Ammonium in the cytosol. L-Threonine Deaminase (EC 4.3.1.19), encoded by 1169345.3.3845_2.peg or 1169345.3.4540_3.peg.
- H2O + H+ + O-Carbamoyl-L-serine ⇌ CO2 + 2 Ammonium + Pyruvate in the cytosol. O-carbamoyl-L-serine ammonia-lyase (decarboxylating; pyruvate-forming), encoded by WP_000624291.1 or WP_000626404.1.
- 3-phosphonatooxypyruvate(3-) + L-glutamate → 2-Oxoglutarate + O-Phospho-L-serine in the cytosol. Phosphoserine Transaminase (EC 2.6.1.52), encoded by 1169345.3.1331_2.peg.
- H2O + O-Phospho-L-serine → phosphate + L-serine in the cytosol. Phosphoserine Phosphatase (L-Serine) (EC 3.1.3.3), encoded by 1169345.3.247_4.peg.
- D-serine → Ammonium + Pyruvate in the cytosol. d_Serine deaminase (EC 4.3.1.18), encoded by WP_000426461.1 or WEK_RS10185.

Subsystem: Glycine, serine, alanine, and threonine metabolism